One carbon pool by folate in an organism or community that the file does not name
Subsystem of The Consensus Genome-Scale Metabolic Model of Yeast (ModelSEED/ModelSEEDDatabase), a genome-scale metabolic model of an organism or community that the file does not name. It holds 26 reactions and 20 genes.

reaction | equation | compartment | EC | gene rule | PMID
5-formethyltetrahydrofolate cyclo-ligase | 5-formyltetrahydrofolic acid + ATP => 5,10-methenyl-THF + ADP + phosphate | cytoplasm | 6.3.3.2 | COBRAProtein286 | -
methenyltetrahydrofolate cyclohydrolase | 5,10-methenyl-THF + H2O <=> 10-formyl-THF + H+ | cytoplasm | 1.5.1.5, 3.5.4.9, 6.3.4.3 | COBRAProtein367 | -
formate-tetrahydrofolate ligase | ATP + formate + THF <=> 10-formyl-THF + ADP + phosphate | cytoplasm | 1.5.1.5, 3.5.4.9, 6.3.4.3 | COBRAProtein367 | 10871621, 1916088, 8852837
glycinamide ribotide transformylase | 10-formyl-THF + 5-phospho-ribosyl-glycineamide => 5'-phosphoribosyl-N-formylglycineamide + H+ + THF | cytoplasm | 2.1.2.2 | COBRAProtein220 | -
glycine hydroxymethyltransferase | L-serine + THF <=> 5,10-methylenetetrahydrofolate + H2O + L-glycine | cytoplasm | 2.1.2.1 | COBRAProtein592 | 8852837
5,10-methylenetetrahydrofolate reductase (NADPH) | 5,10-methylenetetrahydrofolate + 2 H+ + NADPH => 5-methyltetrahydrofolate + NADP(+) | cytoplasm | 1.5.1.20 | COBRAProtein318 or COBRAProtein842 | 21623372
methylenetetrahydrofolate dehydrogenase (NADP) | 5,10-methylenetetrahydrofolate + NADP(+) <=> 5,10-methenyl-THF + NADPH | cytoplasm | 1.5.1.5, 3.5.4.9, 6.3.4.3 | COBRAProtein367 | -
methylenetetrahydrofolate dehydrogenase (NAD) | 5,10-methylenetetrahydrofolate + NAD => 5,10-methenyl-THF + NADH | cytoplasm | 1.5.1.15 | COBRAProtein568 | -
thymidylate synthase | 5,10-methylenetetrahydrofolate + dUMP => dihydrofolic acid + dTMP | cytoplasm | 2.1.1.45 | COBRAProtein792 | -
dihydrofolate reductase | dihydrofolic acid + H+ + NADPH => NADP(+) + THF | cytoplasm | 1.5.1.3 | COBRAProtein821 | -
phosphoribosylaminoimidazolecarboxamide formyltransferase | 10-formyl-THF + AICAR <=> phosphoribosyl-formamido-carboxamide + THF | cytoplasm | 2.1.2.3, 3.5.4.10 | COBRAProtein587 or COBRAProtein684 | -
inosine monophosphate cyclohydrolase | phosphoribosyl-formamido-carboxamide <=> H2O + IMP | cytoplasm | 2.1.2.3, 3.5.4.10 | COBRAProtein587 or COBRAProtein684 | -
dihydrofolate reductase | dihydrofolic acid + H+ + NADPH => NADP(+) + THF | mitochondrion | 1.5.1.3 | COBRAProtein821 | -
methylenetetrahydrofolate dehydrogenase (NADP) | 5,10-methylenetetrahydrofolate + NADP(+) <=> 5,10-methenyl-THF + NADPH | mitochondrion | 1.5.1.5, 3.5.4.9, 6.3.4.3 | COBRAProtein54 | 10871621, 1916088, 8852837
methenyltetrahydrifikate cyclohydrolase | 5,10-methenyl-THF + H2O <=> 10-formyl-THF + H+ | mitochondrion | 1.5.1.5, 3.5.4.9, 6.3.4.3 | COBRAProtein54 | -
formate-tetrahydrofolate ligase | ATP + formate + THF <=> 10-formyl-THF + ADP + phosphate | mitochondrion | 1.5.1.5, 3.5.4.9, 6.3.4.3 | COBRAProtein54 | 10871621, 1916088, 8852837
methionyl-tRNA formyltransferase | 10-formyl-THF + Met-tRNA(Met) => fMet-tRNA(fMet) + H+ + THF | mitochondrion | 2.1.2.9 | COBRAProtein20 | -
glycine cleavage system | L-glycine + NAD + THF => 5,10-methylenetetrahydrofolate + ammonium + carbon dioxide + NADH | mitochondrion | 1.4.4.2, 1.8.1.4, 2.1.2.10 | COBRAProtein12 and COBRAProtein160 and COBRAProtein290 and COBRAProtein689 | -
glycine hydroxymethyltransferase | L-serine + THF <=> 5,10-methylenetetrahydrofolate + H2O + L-glycine | mitochondrion | 2.1.2.1 | COBRAProtein89 | 22672422, 8852837
glycine-cleavage complex (lipoamide) | H+ + L-glycine + lipoamide => carbon dioxide + S(8)-aminomethyldihydrolipoamide | mitochondrion | 1.4.4.2, 1.8.1.4, 2.1.2.10 | COBRAProtein12 and COBRAProtein160 and COBRAProtein290 and COBRAProtein689 | -
glycine-cleavage system (lipoamide) | S(8)-aminomethyldihydrolipoamide + THF => 5,10-methylenetetrahydrofolate + ammonium + dihydrolipoamide | mitochondrion | 1.4.4.2, 1.8.1.4, 2.1.2.10 | COBRAProtein12 and COBRAProtein160 and COBRAProtein290 and COBRAProtein689 | -
glycine-cleavage complex (lipoamide) | dihydrolipoamide + NAD => H+ + lipoamide + NADH | mitochondrion | 1.2.4.2, 1.4.4.2, 1.8.1.4, 2.1.2.10, 2.3.1.61 | (COBRAProtein12 and COBRAProtein160 and COBRAProtein290 and COBRAProtein689) or (COBRAProtein176 and COBRAProtein290 and COBRAProtein446) | -
glycine-cleavage complex (lipoylprotein) | H+ + L-glycine + lipoylprotein => carbon dioxide + S(8)-aminomethyldihydrolipoylprotein | mitochondrion | 1.4.4.2, 1.8.1.4, 2.1.2.10 | COBRAProtein12 and COBRAProtein160 and COBRAProtein290 and COBRAProtein689 | -
glycine-cleavage complex (lipoylprotein) | S(8)-aminomethyldihydrolipoylprotein + THF => 5,10-methylenetetrahydrofolate + ammonium + dihydrolipoylprotein | mitochondrion | 1.4.4.2, 1.8.1.4, 2.1.2.10 | COBRAProtein12 and COBRAProtein160 and COBRAProtein290 and COBRAProtein689 | -
glycine-cleavage complex (lipoylprotein) | dihydrolipoylprotein + NAD => H+ + lipoylprotein + NADH | mitochondrion | 1.4.4.2, 1.8.1.4, 2.1.2.10 | COBRAProtein12 and COBRAProtein160 and COBRAProtein290 and COBRAProtein689 | -
tetrahydrofolate aminomethyltransferase | 5,10-methenyl-THF + H2O => 5-formyltetrahydrofolic acid + H+ | mitochondrion | 1.4.4.2, 1.8.1.4, 2.1.2.10 | COBRAProtein12 and COBRAProtein160 and COBRAProtein290 and COBRAProtein689 | -